Tepidimicrobiaceae_MAG_08_testmultiplegenomes (TheMEMOLab/SalmonMicrobialGenomeAtlas_SMGA): Exchange and demand reactions
Organism: an organism or community that the file does not name
3 reactions.

Boundary reactions, extracellular space, both ways: Methane; Enterochelin; Fe-enterobactin.